# Pyrimidine metabolism - Ruminococcus sp. FMB-CY1
KEGG pathway ruc00240
Organism: Ruminococcus sp. FMB-CY1 (Prokaryotes > Bacteria > Clostridia > Ruminococcus)
Genes are placed on KEGG's reference pathway by orthology. The organism may not use every step.
Only part of this genome's gene assignments is listed here.
Class: Metabolism > Nucleotide metabolism

Pyrimidine deoxyribonucleotide biosynthesis, UDP => dTTP (module M00938, partly present):
1. UDP => dUDP. Reaction R02018.
2. dUDP <=> dUTP. Reaction R02331.
3. dUTP => dUMP. dUTP + H2O <=> dUMP + Diphosphate (R02100, EC 3.6.1.23). Catalysed by dUTP diphosphatase: dut (LCN94_00215).
4. dUMP => dTMP. 5,10-Methylenetetrahydrofolate + dUMP + NADPH + H+ <=> Tetrahydrofolate + dTMP + NADP+ (R06613, EC 2.1.1.148). Catalysed by thymidylate synthase (FAD): thyX (LCN94_03490).
5. dTMP => dTDP. ATP + dTMP <=> ADP + dTDP (R02094, EC 2.7.4.9). Catalysed by dTMP kinase: LCN94_03485.
6. dTDP <=> dTTP. Reaction R02093.

Further reactions:
  L-Glutamine => Carbamoyl phosphate. 2 ATP + L-Glutamine + HCO3- + H2O <=> 2 ADP + Orthophosphate + L-Glutamate + Carbamoyl phosphate (R00575, EC 6.3.5.5). Catalysed by carbamoyl-phosphate synthase large subunit: carB (LCN94_04495).
  Carbamoyl phosphate => N-Carbamoyl-L-aspartate. Carbamoyl phosphate + L-Aspartate <=> Orthophosphate + N-Carbamoyl-L-aspartate (R01397, EC 2.1.3.2). Catalysed by aspartate carbamoyltransferase catalytic subunit: pyrB (LCN94_04920).
  Orotate + 5-Phospho-alpha-D-ribose 1-diphosphate <=> Orotidine 5'-phosphate. Orotidine 5'-phosphate + Diphosphate <=> Orotate + 5-Phospho-alpha-D-ribose 1-diphosphate (R01870, EC 2.4.2.10). Catalysed by orotate phosphoribosyltransferase: pyrE (LCN94_02375).
  Orotidine 5'-phosphate => UMP. Orotidine 5'-phosphate <=> UMP + CO2 (R00965, EC 4.1.1.23). Catalysed by orotidine-5'-phosphate decarboxylase: pyrF (LCN94_08690).
  UMP <=> UDP. ATP + UMP <=> ADP + UDP (R00158, EC 2.7.4.22). Catalysed by uridylate kinase: pyrH (LCN94_06210).
  Uracil => UMP. UMP + Diphosphate <=> Uracil + 5-Phospho-alpha-D-ribose 1-diphosphate (R00966, EC 2.4.2.9). Catalysed by uracil phosphoribosyltransferase: upp (LCN94_06090).
  dUMP => dUDP. ATP + dUMP <=> ADP + dUDP (R02098, EC 2.7.4.9). Catalysed by dTMP kinase: LCN94_03485.
  dUMP => Deoxyuridine. dUMP + H2O <=> Deoxyuridine + Orthophosphate (R02102, EC 3.1.3.89). Catalysed by 5'-deoxynucleotidase: yfbR (LCN94_07965).
  dTMP => Thymidine. dTMP + H2O <=> Thymidine + Orthophosphate (R01569, EC 3.1.3.89). Catalysed by 5'-deoxynucleotidase: yfbR.
  CMP <=> CDP. ATP + CMP <=> ADP + CDP (R00512, EC 2.7.4.25). Catalysed by CMP/dCMP kinase: cmk (LCN94_04385).
  dCMP => Deoxycytidine. dCMP + H2O <=> Deoxycytidine + Orthophosphate (R01664, EC 3.1.3.89). Catalysed by 5'-deoxynucleotidase: yfbR.
  dCMP <=> dCDP. ATP + dCMP <=> ADP + dCDP (R01665, EC 2.7.4.25). Catalysed by CMP/dCMP kinase: cmk.
